A KEGG organism pathway
Organism: Abyssicoccus albus (Prokaryotes > Bacteria > Bacilli > Abyssicoccus) (part 2 of 2)
Projected from a reference pathway through KEGG orthologs, so not all of it need apply to this organism.

Further reactions:
* L-Valine <=> 3-Methyl-2-oxobutanoic acid. L-Valine + H2O + NAD+ <=> 3-Methyl-2-oxobutanoic acid + Ammonia + NADH + H+ (R01434, EC 1.4.1.9). Catalysed by leucine dehydrogenase: BVH56_03880.
* L-Isoleucine <=> (S)-3-Methyl-2-oxopentanoic acid. L-Isoleucine + NAD+ + H2O <=> (S)-3-Methyl-2-oxopentanoic acid + Ammonia + NADH + H+ (R02196, EC 1.4.1.9). Catalysed by leucine dehydrogenase: BVH56_03880.
* 2-Oxoglutarate <=> Succinyl-CoA. 2 Reduced ferredoxin + Succinyl-CoA + CO2 + 2 H+ <=> 2 Oxidized ferredoxin + 2-Oxoglutarate + CoA (R01197, EC 1.2.7.11, 1.2.7.3). Catalysed by 2-oxoglutarate/2-oxoacid ferredoxin oxidoreductase subunit alpha: BVH56_04800; 2-oxoglutarate/2-oxoacid ferredoxin oxidoreductase subunit beta: BVH56_04795.
* 2-Oxoglutarate <=> Succinyl-CoA. 2-Oxoglutarate + CoA + NAD+ <=> Succinyl-CoA + CO2 + NADH + H+ (R08549, EC 1.2.1.105). Catalysed by 2-oxoglutarate dehydrogenase E1 component: BVH56_04385; dihydrolipoyl dehydrogenase: BVH56_02905; 2-oxoglutarate dehydrogenase E2 component (dihydrolipoamide succinyltransferase): BVH56_04390.
* Uroporphyrinogen I <=> Coproporphyrinogen I. Uroporphyrinogen I <=> Coproporphyrinogen I + 4 CO2 (R04972, EC 4.1.1.37). Catalysed by uroporphyrinogen decarboxylase: BVH56_02480.
* Coproporphyrinogen III <=> Coproporphyrin III. Coproporphyrinogen III + 3 Oxygen <=> Coproporphyrin III + 3 Hydrogen peroxide (R04178, EC 1.3.3.15). Catalysed by protoporphyrinogen/coproporphyrinogen III oxidase: BVH56_02490.
* Heme <=> Heme O. Heme + H2O + trans,trans-Farnesyl diphosphate <=> Heme O + Diphosphate (R07411, EC 2.5.1.141). Catalysed by heme o synthase: BVH56_02990.
* Heme O <=> Heme A. Heme O + H2O + 2 Acceptor <=> Heme A + 2 Reduced acceptor (R07412, EC 1.17.99.9). Catalysed by heme a synthase: BVH56_02985.
* 3-Phospho-D-glycerate <=> 3-Phospho-D-glyceroyl phosphate. ATP + 3-Phospho-D-glycerate <=> ADP + 3-Phospho-D-glyceroyl phosphate (R01512, EC 2.7.2.3). Catalysed by phosphoglycerate kinase: BVH56_07000.
* L-Serine <=> Pyruvate. L-Serine <=> Pyruvate + Ammonia (R00220, EC 4.3.1.17). Catalysed by L-serine dehydratase: BVH56_06745, BVH56_06750.
* L-Cystathionine <=> L-Cysteine. L-Cystathionine + H2O <=> L-Cysteine + Ammonia + 2-Oxobutanoate (R01001, EC 4.4.1.1). Catalysed by cystathionine gamma-lyase / homocysteine desulfhydrase: BVH56_07765.
* L-Cystathionine <=> L-Homocysteine. L-Cystathionine + H2O <=> L-Homocysteine + Ammonia + Pyruvate (R01286, EC 4.4.1.13). Catalysed by cysteine-S-conjugate beta-lyase: BVH56_06045.
* 2-Oxo-5-methylthiopentanoic acid <=> Homomethionine. 2-Oxo-5-methylthiopentanoic acid + L-Amino acid <=> Homomethionine + 2-Oxo acid (R08622, EC 2.6.1.-). Catalysed by branched-chain amino acid aminotransferase: BVH56_07850.
* 2-Phospho-D-glycerate <=> Phosphoenolpyruvate. 2-Phospho-D-glycerate <=> Phosphoenolpyruvate + H2O (R00658, EC 4.2.1.11). Catalysed by enolase 1/2/3: BVH56_06985.
* 2-Phospho-D-glycerate <=> 3-Phospho-D-glycerate (R01518, EC 5.4.2.11, 5.4.2.12). Catalysed by 2,3-bisphosphoglycerate-dependent phosphoglycerate mutase: BVH56_07695; 2,3-bisphosphoglycerate-independent phosphoglycerate mutase: BVH56_06990.
* Ammonia <=> L-Glutamine. L-Glutamine + H2O <=> L-Glutamate + Ammonia (R00256, EC 3.5.1.2, 6.3.5.5). Catalysed by carbamoyl-phosphate synthase large subunit: BVH56_05230; carbamoyl-phosphate synthase small subunit: BVH56_05235; phosphoribosylformylglycinamidine synthase subunit PurQ / glutaminase: BVH56_02785.
* L-Proline <=> (S)-1-Pyrroline-5-carboxylate. L-Proline + NAD+ <=> (S)-1-Pyrroline-5-carboxylate + NADH + H+ (R01248, EC 1.5.1.2). Catalysed by pyrroline-5-carboxylate reductase: BVH56_07615.
* L-Proline <=> (S)-1-Pyrroline-5-carboxylate. L-Proline + NADP+ <=> (S)-1-Pyrroline-5-carboxylate + NADPH + H+ (R01251, EC 1.5.1.2). Catalysed by pyrroline-5-carboxylate reductase: BVH56_07615.
* L-Proline <=> (S)-1-Pyrroline-5-carboxylate. L-Proline + Quinone <=> (S)-1-Pyrroline-5-carboxylate + Hydroquinone (R01253, EC 1.5.5.2). Catalysed by proline dehydrogenase: BVH56_06125.
* ATP + Glycerol <=> ADP + sn-Glycerol 3-phosphate (R00847, EC 2.7.1.30). Catalysed by glycerol kinase: BVH56_04740.
* Links D-Glyceraldehyde and D-Glycerate. D-Glyceraldehyde + NAD+ + H2O <=> D-Glycerate + NADH + H+ (R01752, EC 1.2.1.3). Catalysed by aldehyde dehydrogenase (NAD+): BVH56_00400, BVH56_01200, BVH56_03055.
* Phosphatidate <=> CDP-diacylglycerol. CTP + Phosphatidate <=> Diphosphate + CDP-diacylglycerol (R01799, EC 2.7.7.41). Catalysed by phosphatidate cytidylyltransferase: BVH56_04935.
* Phosphatidate <=> 1-Acyl-sn-glycerol 3-phosphate. Phosphatidate + CoA <=> 1-Acyl-sn-glycerol 3-phosphate + Acyl-CoA (R02241, EC 2.3.1.51). Catalysed by 1-acyl-sn-glycerol-3-phosphate acyltransferase: BVH56_04025, BVH56_04330.
* 1,2-Diacyl-sn-glycerol <=> Phosphatidate. ATP + 1,2-Diacyl-sn-glycerol <=> ADP + Phosphatidate (R02240, EC 2.7.1.107). Catalysed by diacylglycerol kinase (ATP): BVH56_02065.
* Links 1,2-Diacyl-sn-glycerol and Sulfoquinovosyldiacylglycerol. UDP-6-sulfoquinovose + 1,2-Diacyl-sn-glycerol <=> Sulfoquinovosyldiacylglycerol + UDP (R06867). Catalysed by sulfoquinovosyltransferase: BVH56_07645.
* ADP <=> ATP. ATP + NDP <=> ADP + Nucleoside triphosphate (R00331, EC 2.7.4.6). Catalysed by nucleoside-diphosphate kinase: BVH56_04075.
* L-Ornithine <=> L-Glutamate 5-semialdehyde. L-Ornithine + 2-Oxoglutarate <=> L-Glutamate 5-semialdehyde + L-Glutamate (R00667, EC 2.6.1.13). Catalysed by ornithine--oxo-acid transaminase: BVH56_06580.
* sn-Glycerol 3-phosphate <=> Glycerone phosphate. sn-Glycerol 3-phosphate + NAD+ <=> Glycerone phosphate + NADH + H+ (R00842, EC 1.1.1.94). Catalysed by glycerol-3-phosphate dehydrogenase (NAD(P)+): BVH56_04040.
* sn-Glycerol 3-phosphate <=> Glycerone phosphate. sn-Glycerol 3-phosphate + NADP+ <=> Glycerone phosphate + NADPH + H+ (R00844, EC 1.1.1.94). Catalysed by glycerol-3-phosphate dehydrogenase (NAD(P)+): BVH56_04040.
* sn-Glycerol 3-phosphate <=> Glycerone phosphate. sn-Glycerol 3-phosphate + FAD <=> Glycerone phosphate + FADH2 (R00848, EC 1.1.5.3). Catalysed by glycerol-3-phosphate dehydrogenase: BVH56_04735.
* sn-Glycerol 3-phosphate <=> 1-Acyl-sn-glycerol 3-phosphate. Acyl phosphate + sn-Glycerol 3-phosphate <=> 1-Acyl-sn-glycerol 3-phosphate + Orthophosphate (R12241, EC 2.3.1.275). Catalysed by acyl phosphate:glycerol-3-phosphate acyltransferase: BVH56_04540.
* D-Ribulose 5-phosphate <=> D-Xylulose 5-phosphate (R01529, EC 5.1.3.1). Catalysed by ribulose-phosphate 3-epimerase: BVH56_05135.
* 2-Polyprenyl-6-methoxy-1,4-benzoquinone <=> 2-Polyprenyl-3-methyl-6-methoxy-1,4-benzoquinone. 2-Polyprenyl-6-methoxy-1,4-benzoquinone + S-Adenosyl-L-methionine <=> 2-Polyprenyl-3-methyl-6-methoxy-1,4-benzoquinone + S-Adenosyl-L-homocysteine (R08774). Catalysed by demethylmenaquinone methyltransferase / 2-methoxy-6-polyprenyl-1,4-benzoquinol methylase: BVH56_04065.
* D-Fructose 6-phosphate <=> D-Fructose 1,6-bisphosphate. ATP + D-Fructose 6-phosphate <=> ADP + D-Fructose 1,6-bisphosphate (R00756, EC 2.7.1.11). Catalysed by 6-phosphofructokinase 1: BVH56_05870.
* D-Fructose 1,6-bisphosphate <=> Glycerone phosphate + D-Glyceraldehyde 3-phosphate (R01068, EC 4.1.2.13). Catalysed by fructose-bisphosphate aldolase, class I: BVH56_01815.
* D-Glyceraldehyde 3-phosphate <=> Glycerone phosphate (R01015, EC 5.3.1.1). Catalysed by triosephosphate isomerase (TIM): BVH56_06995.
* D-Glyceraldehyde 3-phosphate <=> 3-Phospho-D-glyceroyl phosphate. D-Glyceraldehyde 3-phosphate + Orthophosphate + NAD+ <=> 3-Phospho-D-glyceroyl phosphate + NADH + H+ (R01061, EC 1.2.1.12, 1.2.1.59). Catalysed by glyceraldehyde 3-phosphate dehydrogenase (phosphorylating): BVH56_07005; glyceraldehyde-3-phosphate dehydrogenase (NAD(P)+) (phosphorylating): BVH56_05820.
* D-Glyceraldehyde 3-phosphate <=> 3-Phospho-D-glyceroyl phosphate. D-Glyceraldehyde 3-phosphate + Orthophosphate + NADP+ <=> 3-Phospho-D-glyceroyl phosphate + NADPH + H+ (R01063, EC 1.2.1.59). Catalysed by glyceraldehyde-3-phosphate dehydrogenase (NAD(P)+) (phosphorylating): BVH56_05820.
* D-Glyceraldehyde 3-phosphate + D-Fructose 6-phosphate <=> D-Erythrose 4-phosphate + D-Xylulose 5-phosphate. D-Fructose 6-phosphate + D-Glyceraldehyde 3-phosphate <=> D-Erythrose 4-phosphate + D-Xylulose 5-phosphate (R01067, EC 2.2.1.1). Catalysed by transketolase: BVH56_04640.
* D-Glyceraldehyde 3-phosphate + Sedoheptulose 7-phosphate <=> D-Xylulose 5-phosphate + D-Ribose 5-phosphate. Sedoheptulose 7-phosphate + D-Glyceraldehyde 3-phosphate <=> D-Ribose 5-phosphate + D-Xylulose 5-phosphate (R01641, EC 2.2.1.1). Catalysed by transketolase: BVH56_04640.
* D-Ribose 5-phosphate <=> 5-Phospho-alpha-D-ribose 1-diphosphate. ATP + D-Ribose 5-phosphate <=> AMP + 5-Phospho-alpha-D-ribose 1-diphosphate (R01049, EC 2.7.6.1). Catalysed by ribose-phosphate pyrophosphokinase: BVH56_08490.
* D-Ribose 5-phosphate <=> D-Ribulose 5-phosphate (R01056, EC 5.3.1.6). Catalysed by ribose 5-phosphate isomerase B: BVH56_01375.
* D-Glyceraldehyde 3-phosphate + Sedoheptulose 7-phosphate <=> D-Erythrose 4-phosphate + D-Fructose 6-phosphate. Sedoheptulose 7-phosphate + D-Glyceraldehyde 3-phosphate <=> D-Erythrose 4-phosphate + D-Fructose 6-phosphate (R08575, EC 2.2.1.2). Catalysed by transaldolase: BVH56_01325.
* D-Fructose 6-phosphate <=> D-Fructose 1,6-bisphosphate. D-Fructose 1,6-bisphosphate + H2O <=> D-Fructose 6-phosphate + Orthophosphate (R00762, EC 3.1.3.11). Catalysed by fructose-1,6-bisphosphatase II: BVH56_01335.
* 2-Oxoadipate <=> Glutaryl-CoA. 2-Oxoadipate + CoA + NAD+ <=> Glutaryl-CoA + CO2 + NADH + H+ (R01933, EC 1.2.1.-). Catalysed by dihydrolipoyl dehydrogenase: BVH56_02905; 2-oxoglutarate dehydrogenase E2 component (dihydrolipoamide succinyltransferase): BVH56_04390.
* L-Arginine <=> Urea + L-Ornithine. L-Arginine + H2O <=> L-Ornithine + Urea (R00551, EC 3.5.3.1). Catalysed by arginase: BVH56_07540.
* Isocitrate <=> Oxalosuccinate. Isocitrate + NADP+ <=> Oxalosuccinate + NADPH + H+ (R01899, EC 1.1.1.42). Catalysed by isocitrate dehydrogenase: BVH56_05850.
* Oxalosuccinate <=> 2-Oxoglutarate. Oxalosuccinate <=> 2-Oxoglutarate + CO2 (R00268, EC 1.1.1.42). Catalysed by isocitrate dehydrogenase: BVH56_05850.
* (S)-Malate <=> Oxaloacetate. (S)-Malate + Quinone <=> Oxaloacetate + Hydroquinone (R00361, EC 1.1.5.4). Catalysed by malate dehydrogenase (quinone): BVH56_00330, BVH56_03575.
* (S)-Malate <=> Fumarate. (S)-Malate <=> Fumarate + H2O (R01082, EC 4.2.1.2). Catalysed by fumarate hydratase, class II: BVH56_02375.
* D-Glucose 1-phosphate <=> alpha-D-Glucose 6-phosphate (R00959, EC 5.4.2.2). Catalysed by phosphoglucomutase: BVH56_06645.
* alpha-D-Glucose 6-phosphate <=> beta-D-Glucose 6-phosphate (R02739, EC 5.3.1.9). Catalysed by glucose-6-phosphate isomerase: BVH56_06570.
* beta-D-Glucose 6-phosphate <=> D-Glucono-1,5-lactone 6-phosphate. beta-D-Glucose 6-phosphate + NADP+ <=> D-Glucono-1,5-lactone 6-phosphate + NADPH + H+ (R02736, EC 1.1.1.363, 1.1.1.49). Catalysed by glucose-6-phosphate 1-dehydrogenase: BVH56_03915.
* D-Glucono-1,5-lactone 6-phosphate <=> 6-Phospho-D-gluconate. D-Glucono-1,5-lactone 6-phosphate + H2O <=> 6-Phospho-D-gluconate (R02035, EC 3.1.1.31). Catalysed by 6-phosphogluconolactonase: BVH56_01950.
* 6-Phospho-D-gluconate <=> D-Ribulose 5-phosphate. 6-Phospho-D-gluconate + NADP+ <=> D-Ribulose 5-phosphate + CO2 + NADPH + H+ (R01528, EC 1.1.1.44). Catalysed by 6-phosphogluconate dehydrogenase: BVH56_03905.
* 6-Phospho-D-gluconate <=> D-Ribulose 5-phosphate. 6-Phospho-D-gluconate + NAD+ <=> D-Ribulose 5-phosphate + CO2 + NADH + H+ (R10221, EC 1.1.1.343). Catalysed by 6-phosphogluconate dehydrogenase: BVH56_03905.
* beta-D-Glucose 6-phosphate <=> D-Glucono-1,5-lactone 6-phosphate. beta-D-Glucose 6-phosphate + NAD+ <=> D-Glucono-1,5-lactone 6-phosphate + NADH + H+ (R10907, EC 1.1.1.363). Catalysed by glucose-6-phosphate 1-dehydrogenase: BVH56_03915.
* alpha-D-Glucose 6-phosphate <=> beta-D-Fructose 6-phosphate (R02740, EC 5.3.1.9). Catalysed by glucose-6-phosphate isomerase: BVH56_06570.
* alpha-D-Glucose 6-phosphate <=> D-Fructose 6-phosphate (R13199, EC 5.3.1.9). Catalysed by glucose-6-phosphate isomerase: BVH56_06570.
* D-Glucose 1-phosphate <=> D-Glucose 6-phosphate (R08639, EC 5.4.2.2). Catalysed by phosphoglucomutase: BVH56_06645.
* D-Glucose 6-phosphate <=> D-Glucose. ATP + D-Glucose <=> ADP + D-Glucose 6-phosphate (R00299, EC 2.7.1.2). Catalysed by glucokinase: BVH56_03715.
* D-Glucose 6-phosphate <=> D-Fructose 6-phosphate (R00771, EC 5.3.1.9). Catalysed by glucose-6-phosphate isomerase: BVH56_06570.
* 1D-myo-Inositol 3-phosphate <=> myo-Inositol. 1D-myo-Inositol 3-phosphate + H2O <=> myo-Inositol + Orthophosphate (R01187, EC 3.1.3.25). Catalysed by myo-inositol-1(or 4)-monophosphatase: BVH56_02950.
* Succinate <=> Succinyl-CoA. ATP + Succinate + CoA <=> ADP + Orthophosphate + Succinyl-CoA (R00405, EC 6.2.1.5). Catalysed by succinyl-CoA synthetase alpha subunit: BVH56_04990; succinyl-CoA synthetase beta subunit: BVH56_04995.
* Succinate <=> Fumarate. Quinone + Succinate <=> Hydroquinone + Fumarate (R02164, EC 1.3.5.1). Catalysed by succinate dehydrogenase flavoprotein subunit: BVH56_05710; succinate dehydrogenase iron-sulfur subunit: BVH56_05705; succinate dehydrogenase cytochrome b subunit: BVH56_05715.
* Fe-coproporphyrin III <=> Coproporphyrin III. Fe-coproporphyrin III + 2 H+ <=> Coproporphyrin III + Fe2+ (R11329, EC 4.99.1.9). Catalysed by protoporphyrin/coproporphyrin ferrochelatase: BVH56_02485.
* Aminofructose 6-phosphate <=> Iminoerythrose 4-phosphate. Aminofructose 6-phosphate + D-Ribose 5-phosphate <=> Iminoerythrose 4-phosphate + Sedoheptulose 7-phosphate (R06590, EC 2.2.1.1). Catalysed by transketolase: BVH56_04640.
* AMP <=> ADP. ATP + AMP <=> 2 ADP (R00127, EC 2.7.4.3). Catalysed by adenylate kinase: BVH56_00670.
* IMP <=> 1-(5'-Phosphoribosyl)-5-formamido-4-imidazolecarboxamide. IMP + H2O <=> 1-(5'-Phosphoribosyl)-5-formamido-4-imidazolecarboxamide (R01127, EC 3.5.4.10). Catalysed by phosphoribosylaminoimidazolecarboxamide formyltransferase / IMP cyclohydrolase: BVH56_02810.
* IMP <=> Xanthosine 5'-phosphate. IMP + NAD+ + H2O <=> Xanthosine 5'-phosphate + NADH + H+ (R01130, EC 1.1.1.205). Catalysed by IMP dehydrogenase: BVH56_08795.
* Xanthosine 5'-phosphate <=> Xanthine. Xanthosine 5'-phosphate + Diphosphate <=> Xanthine + 5-Phospho-alpha-D-ribose 1-diphosphate (R02142, EC 2.4.2.8). Catalysed by hypoxanthine phosphoribosyltransferase: BVH56_08440.
* Xanthosine <=> Xanthine. Xanthosine + Orthophosphate <=> Xanthine + alpha-D-Ribose 1-phosphate (R02297, EC 2.4.2.1). Catalysed by purine-nucleoside phosphorylase: BVH56_04355.
* L-Asparagine <=> L-Aspartate. L-Asparagine + H2O <=> L-Aspartate + Ammonia (R00485, EC 3.5.1.1). Catalysed by L-asparaginase: BVH56_04015.
* (S)-Lactate <=> Pyruvate. (S)-Lactate + NAD+ <=> Pyruvate + NADH + H+ (R00703, EC 1.1.1.27). Catalysed by L-lactate dehydrogenase: BVH56_01090.
* 5-Phosphoribosylamine <=> 5-Phospho-alpha-D-ribose 1-diphosphate. 5-Phosphoribosylamine + Diphosphate + L-Glutamate <=> L-Glutamine + 5-Phospho-alpha-D-ribose 1-diphosphate + H2O (R01072, EC 2.4.2.14). Catalysed by amidophosphoribosyltransferase: BVH56_02795.
* L-Leucine <=> 4-Methyl-2-oxopentanoate. L-Leucine + H2O + NAD+ <=> 4-Methyl-2-oxopentanoate + Ammonia + NADH + H+ (R01088, EC 1.4.1.9). Catalysed by leucine dehydrogenase: BVH56_03880.
* L-Leucine <=> 4-Methyl-2-oxopentanoate. L-Leucine + 2-Oxoglutarate <=> 4-Methyl-2-oxopentanoate + L-Glutamate (R01090, EC 2.6.1.42). Catalysed by branched-chain amino acid aminotransferase: BVH56_07850.
* beta-D-Glucose <=> beta-D-Glucose 6-phosphate. ATP + beta-D-Glucose <=> ADP + beta-D-Glucose 6-phosphate (R01600, EC 2.7.1.2). Catalysed by glucokinase: BVH56_03715.
* Apo-[acyl-carrier protein] <=> Acyl-carrier protein. CoA + Apo-[acyl-carrier protein] <=> Adenosine 3',5'-bisphosphate + Acyl-carrier protein (R01625, EC 2.7.8.7). Catalysed by holo-[acyl-carrier protein] synthase: BVH56_01600.
* alpha-D-Glucose <=> alpha-D-Glucose 6-phosphate. ATP + alpha-D-Glucose <=> ADP + alpha-D-Glucose 6-phosphate (R01786, EC 2.7.1.2). Catalysed by glucokinase: BVH56_03715.
* (R,R)-Butane-2,3-diol <=> (R)-Acetoin. (R,R)-Butane-2,3-diol + NAD+ <=> (R)-Acetoin + NADH + H+ (R02946, EC 1.1.1.4). Catalysed by (R,R)-butanediol dehydrogenase / meso-butanediol dehydrogenase / diacetyl reductase: BVH56_00255.
* 5-Phosphoribosylamine <=> 5'-Phosphoribosylglycinamide. ATP + 5-Phosphoribosylamine + Glycine <=> ADP + Orthophosphate + 5'-Phosphoribosylglycinamide (R04144, EC 6.3.4.13). Catalysed by phosphoribosylamine---glycine ligase: BVH56_02815.
* 5'-Phosphoribosylglycinamide <=> 5'-Phosphoribosyl-N-formylglycinamide. 10-Formyltetrahydrofolate + 5'-Phosphoribosylglycinamide <=> Tetrahydrofolate + 5'-Phosphoribosyl-N-formylglycinamide (R04325, EC 2.1.2.2). Catalysed by phosphoribosylglycinamide formyltransferase 1: BVH56_02805.
* 5'-Phosphoribosyl-N-formylglycinamide <=> 2-(Formamido)-N1-(5'-phosphoribosyl)acetamidine. ATP + 5'-Phosphoribosyl-N-formylglycinamide + L-Glutamine + H2O <=> ADP + Orthophosphate + 2-(Formamido)-N1-(5'-phosphoribosyl)acetamidine + L-Glutamate (R04463, EC 6.3.5.3). Catalysed by phosphoribosylformylglycinamidine synthase subunit PurS: BVH56_02780; phosphoribosylformylglycinamidine synthase subunit PurQ / glutaminase: BVH56_02785; phosphoribosylformylglycinamidine synthase subunit PurL: BVH56_02790.
* 2-(Formamido)-N1-(5'-phosphoribosyl)acetamidine <=> Aminoimidazole ribotide. ATP + 2-(Formamido)-N1-(5'-phosphoribosyl)acetamidine <=> ADP + Orthophosphate + Aminoimidazole ribotide (R04208, EC 6.3.3.1). Catalysed by phosphoribosylformylglycinamidine cyclo-ligase: BVH56_02800.
* Aminoimidazole ribotide <=> 5-Carboxyamino-1-(5-phospho-D-ribosyl)imidazole. ATP + Aminoimidazole ribotide + HCO3- <=> ADP + Orthophosphate + 5-Carboxyamino-1-(5-phospho-D-ribosyl)imidazole (R07404, EC 6.3.4.18). Catalysed by 5-(carboxyamino)imidazole ribonucleotide synthase: BVH56_02770.
* 5-Carboxyamino-1-(5-phospho-D-ribosyl)imidazole <=> 1-(5-Phospho-D-ribosyl)-5-amino-4-imidazolecarboxylate (R07405, EC 5.4.99.18). Catalysed by 5-(carboxyamino)imidazole ribonucleotide mutase: BVH56_02765.
* 1-(5-Phospho-D-ribosyl)-5-amino-4-imidazolecarboxylate <=> 1-(5'-Phosphoribosyl)-5-amino-4-(N-succinocarboxamide)-imidazole. ATP + 1-(5-Phospho-D-ribosyl)-5-amino-4-imidazolecarboxylate + L-Aspartate <=> ADP + Orthophosphate + 1-(5'-Phosphoribosyl)-5-amino-4-(N-succinocarboxamide)-imidazole (R04591, EC 6.3.2.6). Catalysed by phosphoribosylaminoimidazole-succinocarboxamide synthase: BVH56_02775.
* 1-(5'-Phosphoribosyl)-5-amino-4-(N-succinocarboxamide)-imidazole <=> 1-(5'-Phosphoribosyl)-5-amino-4-imidazolecarboxamide. 1-(5'-Phosphoribosyl)-5-amino-4-(N-succinocarboxamide)-imidazole <=> Fumarate + 1-(5'-Phosphoribosyl)-5-amino-4-imidazolecarboxamide (R04559, EC 4.3.2.2). Catalysed by adenylosuccinate lyase: BVH56_02005.
* 1-(5'-Phosphoribosyl)-5-amino-4-imidazolecarboxamide <=> 1-(5'-Phosphoribosyl)-5-formamido-4-imidazolecarboxamide. 10-Formyltetrahydrofolate + 1-(5'-Phosphoribosyl)-5-amino-4-imidazolecarboxamide <=> Tetrahydrofolate + 1-(5'-Phosphoribosyl)-5-formamido-4-imidazolecarboxamide (R04560, EC 2.1.2.3). Catalysed by phosphoribosylaminoimidazolecarboxamide formyltransferase / IMP cyclohydrolase: BVH56_02810.
* 2-Octaprenyl-6-methoxy-1,4-benzoquinone <=> 2-Octaprenyl-3-methyl-6-methoxy-1,4-benzoquinone. 2-Octaprenyl-6-methoxy-1,4-benzoquinone + S-Adenosyl-L-methionine <=> 2-Octaprenyl-3-methyl-6-methoxy-1,4-benzoquinone + S-Adenosyl-L-homocysteine (R04990). Catalysed by demethylmenaquinone methyltransferase / 2-methoxy-6-polyprenyl-1,4-benzoquinol methylase: BVH56_04065.
* meso-2,3-Butanediol <=> (S)-Acetoin. meso-2,3-Butanediol + NAD+ <=> (S)-Acetoin + NADH + H+ (R10504, EC 1.1.1.-). Catalysed by (R,R)-butanediol dehydrogenase / meso-butanediol dehydrogenase / diacetyl reductase: BVH56_00255.
* UDP-glucose <=> D-Glucose 1-phosphate. UTP + D-Glucose 1-phosphate <=> Diphosphate + UDP-glucose (R00289, EC 2.7.7.9). Catalysed by UTP--glucose-1-phosphate uridylyltransferase: BVH56_06340.
* D-Fructose <=> D-Fructose 6-phosphate. ATP + D-Fructose <=> ADP + D-Fructose 6-phosphate (R00760, EC 2.7.1.4). Catalysed by fructokinase: BVH56_06945.
* Sucrose <=> D-Fructose. Sucrose + H2O <=> D-Fructose + D-Glucose (R00801, EC 3.2.1.20, 3.2.1.26). Catalysed by alpha-glucosidase: BVH56_06150; beta-fructofuranosidase: BVH56_06950.
* Links UDP-glucose and UDP-6-sulfoquinovose. UDP-glucose + Sulfite <=> UDP-6-sulfoquinovose + H2O (R05775, EC 3.13.1.1). Catalysed by UDP-sulfoquinovose synthase: BVH56_07650.
* Enzyme N6-(dihydrolipoyl)lysine + NAD+ <=> Enzyme N6-(lipoyl)lysine + NADH + H+ (R07618, EC 1.8.1.4). Catalysed by dihydrolipoyl dehydrogenase: BVH56_02905.

Other genes on the map:
* BVH56_05090: phosphate acyltransferase [K03621; EC 2.3.1.274]

The pathway described above: Biosynthesis of secondary metabolites - Abyssicoccus albus
KEGG pathway sbac01110

Modules complete in this genome:
* Cysteine biosynthesis, serine => cysteine (M00021)
* Riboflavin biosynthesis, plants and bacteria, GTP => riboflavin/FMN/FAD (M00125)
* Pantothenate biosynthesis, valine/L-aspartate => pantothenate (M00119)
